One subsystem of EMBL GEMs Streptomyces gilvigriseus MUSC 26, a genome-scale metabolic model of Streptomyces gilvigriseus MUSC 26: 3 reactions and 2 genes.
The model file names no subsystems; reactions are grouped by the subsystem or pathway that their identifiers have in BiGG, VMH, KEGG or MetaCyc, so a group may be only a fragment of its pathway.

1. Adenylate kinase (Inorganic triphosphate), EC 2.7.4.3
   AMP + Inorganic triphosphate <-> ADP + Diphosphate  (cytosol)
   Genes: WP_071654798.1

2. CTP synthase  NH3, EC 6.3.4.2
   ATP + Ammonium + UTP -> ADP + CTP + 2 H+ + Phosphate  (cytosol)

3. 5-Methylcytosine aminohydrolase, EC 3.5.4.1
   H+ + H2O + 5-Methylcytosine <-> Ammonium + Thymine  (cytosol)
   Genes: WP_071657422.1

Genes: WP_071654798.1, WP_071657422.1

Subsystem: Nucleotide Metabolism